One subsystem of EMBL GEMs Ruminococcus callidus ATCC 27760, a genome-scale metabolic model of Ruminococcus callidus ATCC 27760: 3 reactions and 2 genes.
The model file names no subsystems; reactions are grouped by the subsystem or pathway that their identifiers have in BiGG, VMH, KEGG or MetaCyc, so a group may be only a fragment of its pathway.

- DCMP + H+ + H2O <-> DUMP + Ammonium in the cytosol. DCMP deaminase (EC 3.5.4.12), encoded by ACPB69_RS05330 [WP_021681091_1].
- H2O + UTP -> H+ + Phosphate + UDP in the cytosol. Nucleoside-triphosphatase (UTP) (EC 3.6.1.5), encoded by WP_084194414.1.
- Cytosine + Alpha-D-Ribose 1-phosphate -> Cytidine + Phosphate in the cytosol. Pyrimidine-nucleoside phosphorylase (cytosine) (EC 2.4.2.2), no gene assigned.

Genes: ACPB69_RS05330, WP_084194414.1

Subsystem: Pyrimidine metabolism